Gut microbiome atlas model msp_0079: Riboflavin metabolism
Organism: [Clostridium] sp. CAG:7 (metagenomic species pangenome msp_0079)
11 reactions.
The model file names no subsystems; reactions are grouped by the subsystem or pathway that their identifiers have in BiGG, VMH, KEGG or MetaCyc, so a group may be only a fragment of its pathway.

reaction | equation | compartment | EC | gene rule | PMID
rxn00300: GTP 7,8-8,9-dihydrolase (pyrophosphate-forming) | 3 H2O + GTP -> PPi + Formate + H+ + 2,5-Diamino-6-(5'-phosphoribosylamino)-4-pyrimidineone | cytosol | 3.5.4.25 | - | -
rxn02475: 2,5-Diamino-6-hydroxy-4-(5-phosphoribosylamino)-pyrimidine | H2O + H+ + 2,5-Diamino-6-(5'-phosphoribosylamino)-4-pyrimidineone -> NH3 + 5-Amino-6--5-phosphoribosylaminouracil | cytosol | 3.5.4.26 | - | -
rxn02474: 5-amino-6-(5-phosphoribitylamino)uracil:NADP+ 1'-oxidoreductase | NADPH + H+ + 5-Amino-6--5-phosphoribosylaminouracil -> NADP + 5-Amino-6--5-phosphoribitylaminouracil | cytosol | 1.1.1.193 | - | -
rxn05039: pyrimidine phosphatase | H2O + 5-Amino-6--5-phosphoribitylaminouracil -> Phosphate + H+ + 4--1-D-Ribitylamino-5-aminouracil | cytosol | 3.1.3.- | - | -
rxn03080: 6,7-Dimethyl-8-(1-D-ribityl)lumazine:6,7-dimethyl-8-(1-D-ribityl) | 4--1-D-Ribitylamino-5-aminouracil + 3-4-dihydroxy-2-butanone4-phosphate <-> 2 H2O + Phosphate + H+ + 6-7-Dimethyl-8--1-D-ribityllumazine | cytosol | 2.5.1.9 | - | -
rxn00048: 6,7-Dimethyl-8-(1-D-ribityl)lumazine:6,7-dimethyl-8-(1-D-ribityl) | 2 6-7-Dimethyl-8--1-D-ribityllumazine -> Riboflavin + 4--1-D-Ribitylamino-5-aminouracil | cytosol | 2.5.1.9 | - | -
rxn00392: ATP:riboflavin 5'-phosphotransferase | ATP + Riboflavin -> ADP + FMN | cytosol | 2.7.1.26 | - | -
rxn00121: FAD nucleotidohydrolase | AMP + FMN -> H2O + FAD | cytosol | 3.6.1.9, 3.6.1.18 | - | -
rxn00122: ATP:FMN adenylyltransferase | ATP + FMN -> PPi + FAD | cytosol | 2.7.7.2 | - | -
rxn00391: Riboflavin-5-phosphate phosphohydrolase (acid optimum) | H2O + FMN -> Phosphate + H+ + Riboflavin | cytosol | 3.1.3.2 | - | -
rxn05040: 3,4-Dihydroxy-2-butanone 4-phosphate synthase | D-Ribulose5-phosphate -> Formate + H+ + 3-4-dihydroxy-2-butanone4-phosphate | cytosol | 4.1.99.12 | - | -